Treponema_bryantii_NK4A124_[TrebryNK4A124_FD]-draft (thh32/MiMiC2): linamarin degradation
Organism: Treponema bryantii NK4A124
14 reactions and 2 genes.

1. cellobiose glucohydrolase, EC 3.2.1.21
   H2O + CELB -> 2 beta-D-Glucose  (cytosol)
   Genes: scaffold00005_207680_209635 or scaffold00010_43804_41945

2. cellobiose glucohydrolase, EC 3.2.1.21
   H2O + CELB -> 2 D-Glucose  (cytosol)
   Genes: scaffold00005_207680_209635 or scaffold00010_43804_41945

3. beta-glucosidase (methyl-alpha-D-glucoside), EC 3.2.1.21
   H2O + alpha-Methyl-D-glucoside <-> D-Glucose + Methanol  (cytosol)
   Genes: scaffold00005_207680_209635 or scaffold00010_43804_41945

4. beta-glucosidase, EC 3.2.1.21
   H2O + beta-Methylglucoside <-> D-Glucose + Methanol  (cytosol)
   Genes: scaffold00005_207680_209635 or scaffold00010_43804_41945

5. beta-D-Glucosyl-2-coumarinate glucohydrolase, EC 3.2.1.21
   H2O + beta-D-Glucosyl-2-coumarinate -> D-Glucose + 2-Coumarinate  (cytosol)
   Genes: scaffold00005_207680_209635 or scaffold00010_43804_41945

6. D-Glucoside glucohydrolase, EC 3.2.1.21
   H2O + D-Glucoside -> D-Glucose + ROH  (cytosol)
   Genes: scaffold00005_207680_209635 or scaffold00010_43804_41945

7. Cyanoglycoside glucohydrolase, EC 3.2.1.21
   H2O + Cyanoglycoside -> D-Glucose + Cyanohydrin  (cytosol)
   Genes: scaffold00005_207680_209635 or scaffold00010_43804_41945
   KEGG R04949; MetaNetX MNXR109242

8. cellobiose glucohydrolase, EC 3.2.1.21
   H2O + beta-Cellobiose -> 2 beta-D-Glucose  (cytosol)
   Genes: scaffold00005_207680_209635 or scaffold00010_43804_41945

9. cellobiose glucohydrolase, EC 3.2.1.21
   H2O + alpha-Cellobiose -> 2 ALPHA-D-GLUCOSE  (cytosol)
   Genes: scaffold00005_207680_209635 or scaffold00010_43804_41945

10. Cyanoglycoside glucohydrolase, EC 3.2.1.21
   H2O + Cyanoglycoside -> beta-D-Glucose + Cyanohydrin  (cytosol)
   Genes: scaffold00005_207680_209635 or scaffold00010_43804_41945

11. Cyanoglycoside glucohydrolase, EC 3.2.1.21
   H2O + Cyanoglycoside -> Cyanohydrin + ALPHA-D-GLUCOSE  (cytosol)
   Genes: scaffold00005_207680_209635 or scaffold00010_43804_41945

12. beta-D-Glucosyl-2-coumarinate glucohydrolase, EC 3.2.1.21
   H2O + beta-D-Glucosyl-2-coumarinate -> beta-D-Glucose + 2-Coumarinate  (cytosol)
   Genes: scaffold00005_207680_209635 or scaffold00010_43804_41945

13. beta-D-Glucosyl-2-coumarinate glucohydrolase, EC 3.2.1.21
   H2O + beta-D-Glucosyl-2-coumarinate -> 2-Coumarinate + ALPHA-D-GLUCOSE  (cytosol)
   Genes: scaffold00005_207680_209635 or scaffold00010_43804_41945

14. 1,4-beta-D-Glucan glucohydrolase, EC 3.2.1.21
   H2O + Cellulose -> beta-D-Glucose  (cytosol)
   Genes: scaffold00005_207680_209635 or scaffold00010_43804_41945

Genes: scaffold00005_207680_209635, scaffold00010_43804_41945